even iso-branched-chain fatty acid biosynthesis in an organism or community that the file does not name
Subsystem of BT (cumbof/muODE), a genome-scale metabolic model of an organism or community that the file does not name. It holds 90 reactions and 13 genes.

1. L-Leucine:2-oxoglutarate aminotransferase, EC 2.6.1.42
   2-Oxoglutarate + L-Leucine <-> L-Glutamate + 4MOP  (cytosol)
   Genes: CP092641_1_1786
   KEGG R01090; MetaNetX MNXR96229

2. L-Valine:2-oxoglutarate aminotransferase, EC 2.6.1.42
   2-Oxoglutarate + L-Valine <-> L-Glutamate + 3-Methyl-2-oxobutanoate  (cytosol)
   Genes: CP092641_1_1786
   KEGG R01214; MetaNetX MNXR96230

3. L-Isoleucine:2-oxoglutarate aminotransferase, EC 2.6.1.42
   2-Oxoglutarate + L-Isoleucine <-> L-Glutamate + 3MOP  (cytosol)
   Genes: CP092641_1_1786
   KEGG R02199; MetaNetX MNXR96228

4. (S)-3-methyl-2-oxopentanoate:NAD+ 2-oxidoreductase (CoA-methylbutanoylating), EC 1.2.1.25
   NAD + CoA + 3MOP -> CO2 + NADH + 2-Methylbutyryl-CoA  (cytosol)
   Genes: CP092641_1_3022 or CP092641_1_3023
   MetaNetX MNXR102174

5. 3-methyl-2-oxobutanoate:NAD+ oxidoreductase (CoA-mehtylpropanoylating), EC 1.2.1.25
   NAD + CoA + 3-Methyl-2-oxobutanoate -> CO2 + NADH + Isobutyryl-CoA  (cytosol)
   Genes: CP092641_1_3022 or CP092641_1_3023
   KEGG R01210; MetaNetX MNXR102173

6. 4-methyl-2-oxopentanoate:NAD+ oxidoreductase (CoA-mehtylpropanoylating), EC 1.2.1.25
   NAD + CoA + 4MOP -> CO2 + NADH + Isovaleryl-CoA  (cytosol)
   Genes: CP092641_1_3022 or CP092641_1_3023
   KEGG R01651; MetaNetX MNXR102172

7. Dodecanoyl-[acyl-carrier protein]:malonyl-CoA C-acyltransferase(decarboxylating, oxoacyl- and enoyl-reducing), EC 2.3.1.85, 2.3.1.86
   H+ + NADH + (2E)-Dodecenoyl-[acp] -> NAD + Dodecanoyl-ACP  (cytosol)
   Genes: CP092641_1_1436 or CP092641_1_1648 or CP092641_1_4290 or CP092641_1_642
   KEGG R04724; MetaNetX MNXR109080

8. dodecanoyl-[acyl-carrier-protein]:malonyl-[acyl-carrier-protein] C-acyltransferase (decarboxylating), EC 2.3.1.85, 2.3.1.86
   H+ + Dodecanoyl-ACP + Malonyl-acyl-carrierprotein- -> CO2 + 3-oxotetradecanoyl-acp + ACP  (cytosol)
   Genes: CP092641_1_1241 or CP092641_1_1436 or CP092641_1_1648 or CP092641_1_1730 or CP092641_1_2833 or CP092641_1_642
   KEGG R04726; MetaNetX MNXR109082

9. (3R)-3-Hydroxytetradecanoyl-[acyl-carrier-protein]:NADP+ oxidoreductase, EC 2.3.1.85, 2.3.1.86
   NADP + HMA <-> H+ + NADPH + 3-oxotetradecanoyl-acp  (cytosol)
   Genes: CP092641_1_1436 or CP092641_1_1648 or CP092641_1_642
   KEGG R04566; MetaNetX MNXR94944

10. Dodecanoyl-[acyl-carrier-protein] hydrolase, EC 3.1.2.21
   H2O + Dodecanoyl-ACP -> H+ + ACP + ddca  (cytosol)
   Genes: CP092641_1_368 or CP092641_1_3821
   KEGG R04014; MetaNetX MNXR108591

11. (3R)-3-Hydroxybutanoyl-[acyl-carrier-protein] hydro-lyase, EC 4.2.1.59
   (R)-3-Hydroxybutanoyl-[acyl-carrier protein] -> H2O + But-2-enoyl-[acyl-carrier protein]  (cytosol)
   Genes: CP092641_1_2108
   KEGG R04428; MetaNetX MNXR94886

12. Butyryl-[acyl-carrier protein]:malonyl-CoA C-acyltransferase(decarboxylating, oxoacyl- and enoyl-reducing), EC 2.3.1.85, 2.3.1.86
   H+ + NADH + But-2-enoyl-[acyl-carrier protein] -> NAD + Butyryl-ACP  (cytosol)
   Genes: CP092641_1_1436 or CP092641_1_1648 or CP092641_1_4290 or CP092641_1_642
   KEGG R04429; MetaNetX MNXR108883

13. butyryl-[acyl-carrier protein]:malonyl-[acyl-carrier-protein] C-acyltransferase (decarboxylating), EC 2.3.1.85, 2.3.1.86
   H+ + Butyryl-ACP + Malonyl-acyl-carrierprotein- -> CO2 + 3-Oxohexanoyl-[acp] + ACP  (cytosol)
   Genes: CP092641_1_1241 or CP092641_1_1436 or CP092641_1_1648 or CP092641_1_1730 or CP092641_1_2833 or CP092641_1_642
   KEGG R04952; MetaNetX MNXR109245

14. (3R)-3-Hydroxyhexanoyl-[acyl-carrier-protein]:NADP+ oxidoreductase, EC 2.3.1.85, 2.3.1.86
   NADP + D-3-Hydroxyhexanoyl-[acp] <-> H+ + NADPH + 3-Oxohexanoyl-[acp]  (cytosol)
   Genes: CP092641_1_1436 or CP092641_1_1648 or CP092641_1_642
   KEGG R04953; MetaNetX MNXR94952

15. Butyryl-[acyl-carrier protein]:malonyl-CoA C-acyltransferase(decarboxylating, oxoacyl- and enoyl-reducing and thioester-hydrolysing), EC 1.3.1.10, 1.3.1.104, 1.3.1.39
   H+ + NADPH + But-2-enoyl-[acyl-carrier protein] -> NADP + Butyryl-ACP  (cytosol)
   Genes: CP092641_1_4290
   KEGG R04430; MetaNetX MNXR108884

16. 3-hydroxyacyl-[acyl-carrier-protein] dehydratase (n-C4:0), EC 4.2.1.59
   (R)-3-Hydroxyacyl-[acyl-carrier protein] <-> H2O + But-2-enoyl-[acyl-carrier protein]  (cytosol)
   Genes: CP092641_1_2108

17. (3R)-3-Hydroxybutanoyl-[acyl-carrier-protein] hydro-lyase, EC 2.3.1.85, 2.3.1.86
   D-3-Hydroxyhexanoyl-[acp] <-> H2O + (2E)-Hexenoyl-[acp]  (cytosol)
   Genes: CP092641_1_1436 or CP092641_1_1648 or CP092641_1_2108 or CP092641_1_642
   KEGG R04954; MetaNetX MNXR94887

18. Hexanoyl-[acyl-carrier protein]:malonyl-CoA C-acyltransferase(decarboxylating, oxoacyl- and enoyl-reducing), EC 2.3.1.85, 2.3.1.86
   H+ + NADH + (2E)-Hexenoyl-[acp] -> NAD + Hexanoyl-ACP  (cytosol)
   Genes: CP092641_1_1436 or CP092641_1_1648 or CP092641_1_4290 or CP092641_1_642
   KEGG R04955; MetaNetX MNXR109246

19. hexanoyl-[acyl-carrier protein]:malonyl-[acyl-carrier-protein] C-acyltransferase (decarboxylating), EC 2.3.1.85, 2.3.1.86
   H+ + Hexanoyl-ACP + Malonyl-acyl-carrierprotein- -> CO2 + 3-oxooctanoyl-acp + ACP  (cytosol)
   Genes: CP092641_1_1241 or CP092641_1_1436 or CP092641_1_1648 or CP092641_1_1730 or CP092641_1_2833 or CP092641_1_642
   KEGG R04957; MetaNetX MNXR109248

20. (3R)-3-Hydroxyoctanoyl-[acyl-carrier-protein]:NADP+ oxidoreductase, EC 2.3.1.85, 2.3.1.86
   NADP + (R)-3-Hydroxyoctanoyl-[acyl-carrier protein] <-> H+ + NADPH + 3-oxooctanoyl-acp  (cytosol)
   Genes: CP092641_1_1436 or CP092641_1_1648 or CP092641_1_642
   KEGG R04536; MetaNetX MNXR94953

21. Hexanoyl-[acyl-carrier protein]:oxoacyl- and enoyl-reducing and thioester-hydrolysing), EC 2.3.1.85, 2.3.1.86
   H+ + NADPH + (2E)-Hexenoyl-[acp] -> NADP + Hexanoyl-ACP  (cytosol)
   Genes: CP092641_1_1436 or CP092641_1_1648 or CP092641_1_4290 or CP092641_1_642
   KEGG R04956; MetaNetX MNXR109247

22. (3R)-3-Hydroxypalmitoyl-[acyl-carrier-protein] hydro-lyase, EC 2.3.1.85, 2.3.1.86
   R-3-hydroxypalmitoyl-acyl-carrierprotein- <-> H2O + (2E)-Hexadecenoyl-[acp]  (cytosol)
   Genes: CP092641_1_1436 or CP092641_1_1648 or CP092641_1_2108 or CP092641_1_642
   KEGG R04544; MetaNetX MNXR94881

23. Hexadecanoyl-[acyl-carrier protein]:malonyl-CoA C-acyltransferase(decarboxylating, oxoacyl- and enoyl-reducing), EC 2.3.1.85, 2.3.1.86
   H+ + NADH + (2E)-Hexadecenoyl-[acp] -> NAD + hexadecanoyl-acp  (cytosol)
   Genes: CP092641_1_1436 or CP092641_1_1648 or CP092641_1_4290 or CP092641_1_642
   KEGG R04969; MetaNetX MNXR109258

24. Hexadecanoyl-[acyl-carrier protein:malonyl-CoA C-acyltransferase(decarboxylating, oxoacyl- and enoyl-reducing and thioester-hydrolysing), EC 2.3.1.85, 2.3.1.86
   H+ + NADPH + (2E)-Hexadecenoyl-[acp] -> NADP + hexadecanoyl-acp  (cytosol)
   Genes: CP092641_1_1436 or CP092641_1_1648 or CP092641_1_4290 or CP092641_1_642
   KEGG R04970; MetaNetX MNXR109259

25. trans hexadecenoyl-[acp] reductase, EC 1.3.1.9
   H+ + NADH + (2E)-Hexadecenoyl-[acp] -> NAD + Palmitoyl-ACP  (cytosol)
   Genes: CP092641_1_4290

26. trans hexadecenoyl-[acp] reductase (NADPH, B-specific), EC 1.3.1.10, 1.3.1.104, 1.3.1.39
   H+ + NADPH + (2E)-Hexadecenoyl-[acp] <-> NADP + Palmitoyl-ACP  (cytosol)
   Genes: CP092641_1_4290

27. (3R)-3-Hydroxybutanoyl-[acyl-carrier-protein] hydro-lyase, EC 2.3.1.85, 2.3.1.86
   (R)-3-Hydroxyoctanoyl-[acyl-carrier protein] -> H2O + (2E)-Octenoyl-[acp]  (cytosol)
   Genes: CP092641_1_1436 or CP092641_1_1648 or CP092641_1_2108 or CP092641_1_642
   KEGG R04537; MetaNetX MNXR94888

28. Octanoyl-[acyl-carrier protein]:malonyl-CoA C-acyltransferase(decarboxylating, oxoacyl- and enoyl-reducing), EC 2.3.1.85, 2.3.1.86
   H+ + NADH + (2E)-Octenoyl-[acp] -> NAD + Octanoyl-ACP  (cytosol)
   Genes: CP092641_1_1436 or CP092641_1_1648 or CP092641_1_4290 or CP092641_1_642
   KEGG R04958; MetaNetX MNXR109249

29. Octanoyl-[acyl-carrier protein]:malonyl-[acyl-carrier-protein] C-acyltransferase (decarboxylating), EC 2.3.1.85, 2.3.1.86
   H+ + Octanoyl-ACP + Malonyl-acyl-carrierprotein- -> CO2 + 3-oxodecanoyl-acp + ACP  (cytosol)
   Genes: CP092641_1_1241 or CP092641_1_1436 or CP092641_1_1648 or CP092641_1_1730 or CP092641_1_2833 or CP092641_1_642
   KEGG R04960; MetaNetX MNXR109251

30. (3R)-3-Hydroxydecanoyl-[acyl-carrier-protein]:NADP+ oxidoreductase, EC 2.3.1.85, 2.3.1.86
   H+ + NADPH + 3-oxodecanoyl-acp -> NADP + (R)-3-Hydroxydecanoyl-[acyl-carrier protein]  (cytosol)
   Genes: CP092641_1_1436 or CP092641_1_1648 or CP092641_1_642
   KEGG R04534; MetaNetX MNXR94941

31. (3R)-3-Hydroxybutanoyl-[acyl-carrier-protein] hydro-lyase, EC 2.3.1.85, 2.3.1.86
   (R)-3-Hydroxydecanoyl-[acyl-carrier protein] <-> H2O + (2E)-Decenoyl-[acp]  (cytosol)
   Genes: CP092641_1_1436 or CP092641_1_1648 or CP092641_1_2108 or CP092641_1_642
   KEGG R04535; MetaNetX MNXR94876

32. Decanoyl-[acyl-carrier protein]:malonyl-CoA C-acyltransferase(decarboxylating, oxoacyl- and enoyl-reducing), EC 2.3.1.85, 2.3.1.86
   H+ + NADH + (2E)-Decenoyl-[acp] -> NAD + Decanoyl-ACP  (cytosol)
   Genes: CP092641_1_1436 or CP092641_1_1648 or CP092641_1_4290 or CP092641_1_642
   KEGG R04961; MetaNetX MNXR109252

33. Decanoyl-[acyl-carrier protein]:malonyl-[acyl-carrier-protein] C-acyltransferase (decarboxylating), EC 2.3.1.85, 2.3.1.86
   H+ + Decanoyl-ACP + Malonyl-acyl-carrierprotein- -> CO2 + 3-oxododecanoyl-acp + ACP  (cytosol)
   Genes: CP092641_1_1241 or CP092641_1_1436 or CP092641_1_1648 or CP092641_1_1730 or CP092641_1_2833 or CP092641_1_642
   KEGG R04963; MetaNetX MNXR109254

34. (3R)-3-Hydroxydodecanoyl-[acyl-carrier-protein]:NADP+ oxidoreductase, EC 2.3.1.85, 2.3.1.86
   NADP + D-3-Hydroxydodecanoyl-[acp] <-> H+ + NADPH + 3-oxododecanoyl-acp  (cytosol)
   Genes: CP092641_1_1436 or CP092641_1_1648 or CP092641_1_642
   KEGG R04964; MetaNetX MNXR94942

35. fatty-acyl-ACP hydrolase, EC 3.1.2.14
   H2O + Decanoyl-ACP -> H+ + ACP + Decanoate  (cytosol)
   KEGG R08158; MetaNetX MNXR111735

36. Decanoyl-[acyl-carrier protein]:malonyl-CoA C-acyltransferase(decarboxylating, oxoacyl- and enoyl-reducing and thioester-hydrolysing), EC 2.3.1.85, 2.3.1.86
   H+ + NADPH + (2E)-Decenoyl-[acp] -> NADP + Decanoyl-ACP  (cytosol)
   Genes: CP092641_1_1436 or CP092641_1_1648 or CP092641_1_4290 or CP092641_1_642
   KEGG R04962; MetaNetX MNXR109253

37. fatty-acyl-ACP hydrolase, EC 3.1.2.14
   H2O + Octanoyl-ACP -> H+ + ACP + octanoate  (cytosol)
   KEGG R08157; MetaNetX MNXR111734

38. Octanoyl-[acyl-carrier protein]:malonyl-CoA C-acyltransferase(decarboxylating, oxoacyl- and enoyl-reducing and thioester-hydrolysing), EC 2.3.1.85, 2.3.1.86
   H+ + NADPH + (2E)-Octenoyl-[acp] -> NADP + Octanoyl-ACP  (cytosol)
   Genes: CP092641_1_1436 or CP092641_1_1648 or CP092641_1_4290 or CP092641_1_642
   KEGG R04959; MetaNetX MNXR109250

39. (3R)-3-Hydroxypalmitoyl-[acyl-carrier-protein] hydro-lyase, EC 2.3.1.85, 2.3.1.86
   HMA <-> H2O + (2E)-Tetradecenoyl-[acp]  (cytosol)
   Genes: CP092641_1_1436 or CP092641_1_1648 or CP092641_1_2108 or CP092641_1_642
   KEGG R04568; MetaNetX MNXR94879

40. Tetradecanoyl-[acyl-carrier protein]:malonyl-CoA C-acyltransferase(decarboxylating, oxoacyl- and enoyl-reducing), EC 2.3.1.85, 2.3.1.86
   H+ + NADH + (2E)-Tetradecenoyl-[acp] -> NAD + Myristoyl-ACP  (cytosol)
   Genes: CP092641_1_1436 or CP092641_1_1648 or CP092641_1_4290 or CP092641_1_642
   KEGG R04966; MetaNetX MNXR109255

41. Tetradecanoyl-[acyl-carrier protein]:malonyl-[acyl-carrier-protein] C-acyltransferase (decarboxylating), EC 2.3.1.85, 2.3.1.86
   H+ + Myristoyl-ACP + Malonyl-acyl-carrierprotein- -> CO2 + 3-oxohexadecanoyl-acp + ACP  (cytosol)
   Genes: CP092641_1_1241 or CP092641_1_1436 or CP092641_1_1648 or CP092641_1_1730 or CP092641_1_2833 or CP092641_1_642
   KEGG R04968; MetaNetX MNXR109257

42. (3R)-3-Hydroxypalmitoyl-[acyl-carrier-protein]:NADP+ oxidoreductase, EC 2.3.1.85, 2.3.1.86
   NADP + R-3-hydroxypalmitoyl-acyl-carrierprotein- <-> H+ + NADPH + 3-oxohexadecanoyl-acp  (cytosol)
   Genes: CP092641_1_1436 or CP092641_1_1648 or CP092641_1_642
   KEGG R04543; MetaNetX MNXR94946

43. fatty-acyl-ACP hydrolase, EC 3.1.2.14
   H2O + Myristoyl-ACP -> H+ + ACP + Myristic acid  (cytosol)
   KEGG R08159; MetaNetX MNXR111736

44. Tetradecanoyl-[acyl-carrier protein]:malonyl-CoA C-acyltransferase(decarboxylating, oxoacyl- and enoyl-reducing and thioester-hydrolysing), EC 2.3.1.85, 2.3.1.86
   H+ + NADPH + (2E)-Tetradecenoyl-[acp] -> NADP + Myristoyl-ACP  (cytosol)
   Genes: CP092641_1_1436 or CP092641_1_1648 or CP092641_1_4290 or CP092641_1_642
   KEGG R04967; MetaNetX MNXR109256

45. (3R)-3-Hydroxybutanoyl-[acyl-carrier protein]:NADP+ oxidoreductase, EC 2.3.1.85, 2.3.1.86
   NADP + (R)-3-Hydroxybutanoyl-[acyl-carrier protein] <-> H+ + NADPH + Acetoacetyl-ACP  (cytosol)
   Genes: CP092641_1_1436 or CP092641_1_1648 or CP092641_1_642
   KEGG R04533; MetaNetX MNXR94951

46. Acyl-[acyl-carrier-protein]:malonyl-[acyl-carrier-protein] C-acyltransferase (decarboxylating), EC 2.3.1.85, 2.3.1.86
   H+ + Malonyl-acyl-carrierprotein- + Acetyl-ACP -> CO2 + Acetoacetyl-ACP + ACP  (cytosol)
   Genes: CP092641_1_1241 or CP092641_1_1436 or CP092641_1_1648 or CP092641_1_1730 or CP092641_1_2833 or CP092641_1_642
   KEGG R04355; MetaNetX MNXR100912

47. Dodecanoyl-[acyl-carrier protein]: malonyl-CoA C-acyltransferase(decarboxylating, oxoacyl- and enoyl-reducing and thioester-hydrolysing), EC 2.3.1.85, 2.3.1.86
   H+ + NADPH + (2E)-Dodecenoyl-[acp] -> NADP + Dodecanoyl-ACP  (cytosol)
   Genes: CP092641_1_1436 or CP092641_1_1648 or CP092641_1_4290 or CP092641_1_642
   KEGG R04725; MetaNetX MNXR109081

48. 4-methyl-3-oxo-hexanoyl-ACP:NADP+ oxidoreductase, EC 1.1.1.100
   H+ + NADPH + 4-methyl-3-oxo-hexanoyl-ACP <-> NADP + 4-methyl-3-hydroxy-hexanoyl-ACP  (cytosol)

49. 6-methyl-3-oxo-octanoyl-ACP:NADP+ oxidoreductase, EC 1.1.1.100
   H+ + NADPH + 6-methyl-3-oxo-octanoyl-ACP <-> NADP + 6-methyl-3-hydroxy-octanoyl-ACP  (cytosol)

50. 8-methyl-3-oxo-decanoyl-ACP:NADP+ oxidoreductase, EC 1.1.1.100
   H+ + NADPH + 8-methyl-3-oxo-decanoyl-ACP <-> NADP + 8-methyl-3-hydroxy-decanoyl-ACP  (cytosol)

51. 10-methyl-3-oxo-dodecanoyl-ACP:NADP+ oxidoreductase, EC 1.1.1.100
   H+ + NADPH + 10-methyl-3-oxo-dodecanoyl-ACP <-> NADP + 10-methyl-3-hydroxy-dodecanoyl-ACP  (cytosol)

52. 12-methyl-3-oxo-tetra-decanoyl-ACP:NADP+ oxidoreductase, EC 1.1.1.100
   H+ + NADPH + 12-methyl-3-oxo-tetra-decanoyl-ACP <-> NADP + 12-methyl-3-hydroxy-tetra-decanoyl-ACP  (cytosol)

53. 14-methyl-3-oxo-hexa-decanoyl-ACP:NADP+ oxidoreductase, EC 1.1.1.100
   H+ + NADPH + 14-methyl-3-oxo-hexa-decanoyl-ACP <-> NADP + 14-methyl-3-hydroxy-hexa-decanoyl-ACP  (cytosol)

54. 5-methyl-3-oxo-hexanoyl-ACP:NADP+ oxidoreductase, EC 1.1.1.100
   H+ + NADPH + 5-methyl-3-oxo-hexanoyl-ACP <-> NADP + 5-methyl-3-hydroxy-hexanoyl-ACP  (cytosol)

55. 7-methyl-3-oxo-octanoyl-ACP:NADP+ oxidoreductase, EC 1.1.1.100
   H+ + NADPH + 7-methyl-3-oxo-octanoyl-ACP <-> NADP + 7-methyl-3-hydroxy-octanoyl-ACP  (cytosol)

56. 9-methyl-3-oxo-decanoyl-ACP:NADP+ oxidoreductase, EC 1.1.1.100
   H+ + NADPH + 9-methyl-3-oxo-decanoyl-ACP <-> NADP + 9-methyl-3-hydroxy-decanoyl-ACP  (cytosol)

57. 11-methyl-3-oxo-dodecanoyl-ACP:NADP+ oxidoreductase, EC 1.1.1.100
   H+ + NADPH + 11-methyl-3-oxo-dodecanoyl-ACP <-> NADP + 11-methyl-3-hydroxy-dodecanoyl-ACP  (cytosol)

58. 13-methyl-3-oxo-tetra-decanoyl-ACP:NADP+ oxidoreductase, EC 1.1.1.100
   H+ + NADPH + 13-methyl-3-oxo-tetra-decanoyl-ACP <-> NADP + 13-methyl-3-hydroxy-tetra-decanoyl-ACP  (cytosol)

59. 15-methyl-3-oxo-hexa-decanoyl-ACP:NADP+ oxidoreductase, EC 1.1.1.100
   H+ + NADPH + 15-methyl-3-oxo-hexa-decanoyl-ACP <-> NADP + 15-methyl-3-hydroxy-hexa-decanoyl-ACP  (cytosol)

60. 4-methyl-3-oxo-pentanoyl-ACP:NADP+ oxidoreductase, EC 1.1.1.100
   H+ + NADPH + 4-methyl-3-oxo-pentanoyl-ACP <-> NADP + 4-methyl-3-hydroxy-pentanoyl-ACP  (cytosol)

61. 6-methyl-3-oxo-heptanoyl-ACP:NADP+ oxidoreductase, EC 1.1.1.100
   H+ + NADPH + 6-methyl-3-oxo-heptanoyl-ACP <-> NADP + 6-methyl-3-hydroxy-heptanoyl-ACP  (cytosol)

62. 8-methyl-3-oxo-nonanoyl-ACP:NADP+ oxidoreductase, EC 1.1.1.100
   H+ + NADPH + 8-methyl-3-oxo-nonanoyl-ACP <-> NADP + 8-methyl-3-hydroxy-nonanoyl-ACP  (cytosol)

63. 10-methyl-3-oxo-undecanoyl-ACP:NADP+ oxidoreductase, EC 1.1.1.100
   H+ + NADPH + 10-methyl-3-oxo-undecanoyl-ACP <-> NADP + 10-methyl-3-hydroxy-undecanoyl-ACP  (cytosol)

64. 12-methyl-3-oxo-tridecanoyl-ACP:NADP+ oxidoreductase, EC 1.1.1.100
   H+ + NADPH + 12-methyl-3-oxo-tridecanoyl-ACP <-> NADP + 12-methyl-3-hydroxy-tridecanoyl-ACP  (cytosol)

65. 14-methyl-3-oxo-pentadecanoyl-ACP:NADP+ oxidoreductase, EC 1.1.1.100
   H+ + NADPH + 14-methyl-3-oxo-pentadecanoyl-ACP <-> NADP + 14-methyl-3-hydroxy-pentadecanoyl-ACP  (cytosol)

66. 3-Hydroxyoctodecanoyl-ACP:NADP+ oxidoreductase, EC 1.1.1.100
   H+ + NADPH + 3-Oxooctodecanoyl-ACP <-> NADP + 3-Hydroxyoctodecanoyl-ACP  (cytosol)

67. acyl-[acyl-carrier-protein]:NAD+ oxidoreductase, EC 1.3.1.9
   H+ + NADH + trans-2,3-Dehydroacyl-[acyl-carrier protein] -> NAD + Acyl-[acyl-carrier protein]  (cytosol)
   Genes: CP092641_1_4290
   KEGG R01403; MetaNetX MNXR106970

68. Acyl-[acyl-carrier protein]:NADP+ oxidoreductase (A-specific), EC 1.3.1.10, 1.3.1.104, 1.3.1.39
   H+ + NADPH + trans-2,3-Dehydroacyl-[acyl-carrier protein] -> NADP + Acyl-[acyl-carrier protein]  (cytosol)
   Genes: CP092641_1_4290
   KEGG R01404; MetaNetX MNXR106971

69. (3R)-3-Hydroxypalmitoyl-[acyl-carrier protein] hydro-lyase, EC 4.2.1.59
   R-3-hydroxypalmitoyl-acyl-carrierprotein- <-> H2O + 2-Hexadecenoyl-[acyl-carrier protein]  (cytosol)
   Genes: CP092641_1_2108

70. rxn07579, EC 1.3.1.9
   H+ + NADH + (2E)-Octadecenoyl-[acp] -> NAD + Stearoyl-[acyl-carrier protein]  (cytosol)
   Genes: CP092641_1_4290
   KEGG R07765; MetaNetX MNXR111353

71. RXN-9548, EC 3.1.2.14
   H2O + Stearoyl-[acyl-carrier protein] -> H+ + ACP + ocdca  (cytosol)

72. 3-oxoacyl-[acyl-carrier-protein] reductase (n-C12:1), EC 1.1.1.100
   H+ + NADPH + 3-oxo-cis-dodec-5-enoyl-[acyl-carrier protein] <-> NADP + (R)-3-hydroxy-cis-dodec-5-enoyl-[acyl-carrier protein]  (cytosol)

73. 3-hydroxyacyl-[acyl-carrier-protein] dehydratase (n-C12:1), EC 4.2.1.59
   (R)-3-hydroxy-cis-dodec-5-enoyl-[acyl-carrier protein] -> H2O + trans-3-cis-5-dodecenoyl-[acyl-carrier protein]  (cytosol)
   Genes: CP092641_1_2108

74. enoyl-[acyl-carrier-protein] reductase (NADH) (n-C12:1), EC 1.3.1.9
   H+ + NADH + trans-3-cis-5-dodecenoyl-[acyl-carrier protein] <-> NAD + cis-dodec-5-enoyl-[acyl-carrier protein]  (cytosol)
   Genes: CP092641_1_4290

75. enoyl-[acyl-carrier-protein] reductase (NADPH) (n-C12:1), EC 1.3.1.10, 1.3.1.104, 1.3.1.39
   H+ + NADPH + trans-3-cis-5-dodecenoyl-[acyl-carrier protein] <-> NADP + cis-dodec-5-enoyl-[acyl-carrier protein]  (cytosol)
   Genes: CP092641_1_4290

76. 3-oxoacyl-[acyl-carrier-protein] reductase (n-C14:1), EC 1.1.1.100
   H+ + NADPH + 3-oxo-cis-myristol-7-eoyl-[acyl-carrier protein] <-> NADP + (R)-3-hydroxy-cis-myristol-7-eoyl-[acyl-carrier protein]  (cytosol)

77. 3-hydroxyacyl-[acyl-carrier-protein] dehydratase (n-C14:1), EC 4.2.1.59
   (R)-3-hydroxy-cis-myristol-7-eoyl-[acyl-carrier protein] -> H2O + trans-3-cis-7-myristoleoyl-[acyl-carrier protein]  (cytosol)
   Genes: CP092641_1_2108

78. enoyl-[acyl-carrier-protein] reductase (NADH) (n-C14:1), EC 1.3.1.9
   H+ + NADH + trans-3-cis-7-myristoleoyl-[acyl-carrier protein] <-> NAD + Tetradecenoyl-ACP  (cytosol)
   Genes: CP092641_1_4290

79. enoyl-[acyl-carrier-protein] reductase (NADPH) (n-C14:1), EC 1.3.1.10, 1.3.1.104, 1.3.1.39
   H+ + NADPH + trans-3-cis-7-myristoleoyl-[acyl-carrier protein] <-> NADP + Tetradecenoyl-ACP  (cytosol)
   Genes: CP092641_1_4290

80. 3-oxoacyl-[acyl-carrier-protein] reductase (n-C16:1), EC 1.1.1.100
   H+ + NADPH + 3-oxo-cis-palm-9-eoyl-[acyl-carrier protein] <-> NADP + (R)-3-hydroxy-cis-palm-9-eoyl-[acyl-carrier protein]  (cytosol)

81. 3-hydroxyacyl-[acyl-carrier-protein] dehydratase (n-C16:1), EC 4.2.1.59
   (R)-3-hydroxy-cis-palm-9-eoyl-[acyl-carrier protein] -> H2O + trans-3-cis-9-palmitoleoyl-[acyl-carrier protein]  (cytosol)
   Genes: CP092641_1_2108

82. enoyl-[acyl-carrier-protein] reductase (NADH) (n-C16:1), EC 1.3.1.9
   H+ + NADH + trans-3-cis-9-palmitoleoyl-[acyl-carrier protein] <-> NAD + Hexadecenoyl-ACP  (cytosol)
   Genes: CP092641_1_4290

83. enoyl-[acyl-carrier-protein] reductase (NADPH) (n-C16:1), EC 1.3.1.10, 1.3.1.104, 1.3.1.39
   H+ + NADPH + trans-3-cis-9-palmitoleoyl-[acyl-carrier protein] <-> NADP + Hexadecenoyl-ACP  (cytosol)
   Genes: CP092641_1_4290

84. 3-oxoacyl-[acyl-carrier-protein] reductase (n-C18:0), EC 1.1.1.100
   H+ + NADPH + 3-Oxooctadecanoyl-[acyl-carrier protein] <-> NADP + R-3-Hydroxyoctadecanoyl-acyl-carrierprotein-  (cytosol)

85. 3-hydroxyacyl-[acyl-carrier-protein] dehydratase (n-C18:0), EC 4.2.1.59
   R-3-Hydroxyoctadecanoyl-acyl-carrierprotein- -> H2O + trans-octadec-2-enoyl-[acyl-carrier protein]  (cytosol)
   Genes: CP092641_1_2108
   KEGG R07764; MetaNetX MNXR94883

86. 3-oxoacyl-[acyl-carrier-protein] reductase (n-C18:1), EC 1.1.1.100
   H+ + NADPH + 3-oxo-cis-vacc-11-enoyl-[acyl-carrier protein] <-> NADP + (R)-3-hydroxy-cis-vacc-11-enoyl-[acyl-carrier protein]  (cytosol)

87. 3-hydroxyacyl-[acyl-carrier-protein] dehydratase (n-C18:1), EC 4.2.1.59
   (R)-3-hydroxy-cis-vacc-11-enoyl-[acyl-carrier protein] -> H2O + trans-3-cis-11-vacceoyl-[acyl-carrier protein]  (cytosol)
   Genes: CP092641_1_2108

88. enoyl-[acyl-carrier-protein] reductase (NADH) (n-C18:1), EC 1.3.1.9
   H+ + NADH + trans-3-cis-11-vacceoyl-[acyl-carrier protein] <-> NAD + Octadecenoyl-ACP  (cytosol)
   Genes: CP092641_1_4290

89. enoyl-[acyl-carrier-protein] reductase (NADPH) (n-C18:1), EC 1.3.1.10, 1.3.1.104, 1.3.1.39
   H+ + NADPH + trans-3-cis-11-vacceoyl-[acyl-carrier protein] <-> NADP + Octadecenoyl-ACP  (cytosol)
   Genes: CP092641_1_4290

90. fatty-acyl-ACP hydrolase, EC 3.1.2.14
   H2O + Octadecanoyl-ACP -> H+ + ACP + ocdca  (cytosol)

Genes: CP092641_1_1786, CP092641_1_3022, CP092641_1_3023, CP092641_1_1436, CP092641_1_1648, CP092641_1_4290, CP092641_1_642, CP092641_1_2108, CP092641_1_1241, CP092641_1_1730, CP092641_1_2833, CP092641_1_368, CP092641_1_3821